One subsystem of iEcun (maureencarey/paradigm), a genome-scale metabolic model of an organism or community that the file does not name: 11 reactions.
The model file names no subsystems; reactions are grouped by the subsystem or pathway that their identifiers have in BiGG, VMH, KEGG or MetaCyc, so a group may be only a fragment of its pathway.

1. 2-Methylacetyl-CoA thiolase, EC 2.3.1.16, 2.3.1.9
   2-Methyl-3-acetoacetyl-CoA + Coenzyme A => Acetyl-CoA + Propanoyl-CoA  (cytoplasm)
   Rhea 30721, 30719; KEGG R00927; MetaNetX MNXR95195

2. Hydroxymethylglutaryl-coa synthase, EC 2.3.3.10
   Acetoacetyl-CoA + Acetyl-CoA + H2O => Coenzyme A + Hydroxymethylglutaryl CoA C27H39N7O20P3S  (cytoplasm)
   MetaNetX MNXR100660

3. 2-oxoisovalerate dehydrogenase (acylating; 4-methyl-2-oxopentaoate), EC 1.2.1.25
   4-Methyl-2-oxopentanoate + Coenzyme A + Nicotinamide adenine dinucleotide => CO2 + Isovaleryl-CoA + Nicotinamide adenine dinucleotide - reduced  (cytoplasm)
   Rhea 25178, 25179; KEGG R01651; MetaNetX MNXR102172

4. 2-oxoisovalerate dehydrogenase (acylating; 3-methyl-2-oxobutanoate), EC 1.2.1.25
   3-Methyl-2-oxobutanoate + Coenzyme A + Nicotinamide adenine dinucleotide => CO2 + Isobutyryl-CoA + Nicotinamide adenine dinucleotide - reduced  (cytoplasm)
   Rhea 14000, 13997; KEGG R01210; MetaNetX MNXR102173

5. 2-oxoisovalerate dehydrogenase (acylating; 3-methyl-2-oxopentanoate), EC 1.2.1.25
   (S)-3-Methyl-2-oxopentanoate + Coenzyme A + Nicotinamide adenine dinucleotide => 2-Methylbutanoyl-CoA + CO2 + Nicotinamide adenine dinucleotide - reduced  (cytoplasm)
   Rhea 30907, 30910; MetaNetX MNXR102174

6. 3-methyl-2-oxobutanoate dehydrogenase, 2-Methyl-1-hydroxypropyl-ThPP transforming
   2-Methyl-1-hydroxypropyl-ThPP + Lipoamide => S-(2-Methylpropanoyl)-dihydrolipoamide + Thiamine diphosphate  (cytoplasm)
   MetaNetX MNXR101695

7. 3-methyl-2-oxobutanoate dehydrogenase, 4-Methyl-2-oxopentanoate transforming, EC 1.2.4.4
   4-Methyl-2-oxopentanoate + H+ + Thiamine diphosphate => 3-Methyl-1-hydroxybutyl-ThPP + CO2  (cytoplasm)
   KEGG R07601; MetaNetX MNXR101698

8. 3-methyl-2-oxobutanoate dehydrogenase, 3-Methyl-1-hydroxybutyl-ThPP transforming, EC 1.2.4.4
   3-Methyl-1-hydroxybutyl-ThPP + Lipoamide => S-(3-Methylbutanoyl)-dihydrolipoamide + Thiamine diphosphate  (cytoplasm)
   MetaNetX MNXR101696

9. 3-methyl-2-oxobutanoate dehydrogenase, EC 1.2.4.4
   3-Methyl-2-oxobutanoate + H+ + Thiamine diphosphate => 2-Methyl-1-hydroxypropyl-ThPP + CO2  (cytoplasm)
   KEGG R07599; MetaNetX MNXR101693

10. 3-methyl-2-oxobutanoate dehydrogenase, 3-Methyl-2-oxopentanoate transforming, EC 1.2.4.4
   (S)-3-Methyl-2-oxopentanoate + H+ + Thiamine diphosphate => 2-Methyl-1-hydroxybutyl-ThPP + CO2  (cytoplasm)
   KEGG R07603; MetaNetX MNXR101697

11. 3-methyl-2-oxobutanoate dehydrogenase, 2-Methyl-1-hydroxybutyl-ThPP transforming
   2-Methyl-1-hydroxybutyl-ThPP + Lipoamide => S-(2-Methylbutanoyl)-dihydrolipoamide + Thiamine diphosphate  (cytoplasm)
   MetaNetX MNXR101694

Subsystem: Valine, leucine and isoleucine degradation